One subsystem of AGORA2 Staphylococcus aureus subsp aureus 06BA18369, a genome-scale metabolic model of Staphylococcus aureus subsp aureus 06BA18369, version 2.01: 4 reactions and 5 genes.

- L-alanine + proton + Pimeloyl-CoA <-> 8-Amino-7-oxononanoate + Carbon dioxide + Coenzyme A in the cytosol. 8-amino-7-oxononanoate synthase (EC 2.3.1.47), no gene assigned. MetaNetX MNXR733.
- 8-Amino-7-oxononanoate + S-Adenosyl-L-methionine <-> S-Adenosyl-4-methylthio-2-oxobutanoate + 7,8-Diaminononanoate in the cytosol. adenosylmethionine-8-amino-7-oxononanoate transaminase (EC 2.6.1.62), encoded by 1216363.3.2416.peg. MetaNetX MNXR700.
- Holocarboxylase (biotin covalent bound to Lys residue of apoC) + ATP + Bicarbonate -> ADP + Carboxybiotin-carboxyl-carrier protein + proton + hydrogenphosphate in the cytosol. biotin-carboxyl-carrier-protein:carbon-dioxide ligase (ADP-forming), encoded by B318_RS0108280 and B318_RS0108285 and unknown gene and B318_RS0107885.
- S-Adenosyl-L-methionine + Dethiobiotin + Sulfur -> Biotin + 5-Deoxyadenosine + proton + L-methionine in the cytosol. Biotin synthase (EC 2.8.1.6), encoded by 1216363.3.2415.peg. MetaNetX MNXR81823.

Genes: 1216363.3.2416.peg, B318_RS0108280, B318_RS0108285, B318_RS0107885, 1216363.3.2415.peg

Subsystem: Biotin metabolism